Pyruvate metabolism in Escherichia coli 2853500
Subsystem of AGORA2 Escherichia coli 2853500, a genome-scale metabolic model of Escherichia coli 2853500, version 2.01. It holds 34 reactions and 68 genes.

1. L-Citramalyl-CoA hydro-lyase (3SCITMCOAHL)
   (3S)-citramalyl-CoA(5-) <-> H2O + itaconyl-CoA(5-)  (cytosol)
   Genes: EC2853500_RS03460

2. aldehyde dehydrogenase (aminoacetaldehyde, nad[c]) (AACGLYDH), EC 1.2.1.3
   Aminoacetaldehyde + H2O + NAD+ <-> Glycine + 2 H+ + NADH  (cytosol)
   Genes: WP_000183978.1 or WP_000153502.1 or WP_000115948.1 or WP_001075711.1

3. (R)-Acetoin racemase (ACTNR)
   (R)-Acetoin <-> (S)-Acetoin  (cytosol)
   Genes: EC2853500_RS05050 or WP_000816280.1

4. 2-Oxogluterate synthase (AKGS), EC 1.2.4.2, 1.8.1.4, 2.3.1.61
   CO2 + NADH + Succinyl-CoA -> 2-Oxoglutarate + CoA + NAD+  (cytosol)
   Genes: EC2853500_RS18780 or EC2853500_RS18775

5. alcohol dehydrogenase (glycerol) (ALCD19), EC 1.1.1.1
   D-Glyceraldehyde + H+ + NADH <-> Glycerol + NAD+  (cytosol)
   Genes: EC2853500_RS21020 or EC2853500_RS16310 or EC2853500_RS14955 or EC2853500_RS00675 or EC2853500_RS03975 or WP_000737340.1

6. Lactaldehyde Dehydrogenase (LCADi), EC 1.2.1.22
   H2O + (S)-lactaldehyde + NAD+ -> 2 H+ + L-lactate + NADH  (cytosol)
   Genes: EC2853500_RS03980 or EC2853500_RS14195

7. S lactate acetaldehyde lyase formate forming (LACL)
   L-lactate -> Acetaldehyde + Formate  (cytosol)
   Genes: EC2853500_RS00140

8. acetaldehyde dehydrogenase (acetylating) (ACALD), EC 1.2.1.10
   Acetaldehyde + CoA + NAD+ <-> Acetyl-CoA + H+ + NADH  (cytosol)
   Genes: EC2853500_RS09480 or WP_000044314.1 or EC2853500_RS14955

9. Acetyl-CoA:carbon-dioxide ligase (ADP-forming) (ACCOACL), EC 6.4.1.2
   Acetyl-CoA + Carboxybiotin-carboxyl-carrier protein -> Holocarboxylase (biotin covalent bound to Lys residue of apoC) + Malonyl-CoA  (cytosol)
   Genes: EC2853500_RS21730 and EC2853500_RS10265

10. Pyruvate-flavodoxin oxidoreductase (EC 1.2.7.-) (POR4), EC 1.2.7.1
   Acetyl-CoA + CO2 + Reduced ferredoxin <-> CoA + Oxidized ferredoxin + H+ + Pyruvate  (cytosol)
   Genes: EC2853500_RS14355

11. 2-aceto-2-hydroxybutanoate synthase (ACHBS), EC 2.2.1.6
   2-Oxobutanoate + H+ + Pyruvate -> (S)-2-Aceto-2-hydroxybutanoate + CO2  (cytosol)
   Genes: WP_001315617.1 or WP_000168480.1

12. 4-hydroxy-2-oxohexanoate pyruvate-lyase (propanal-forming) (HOHPL)
   Propanal + Pyruvate <-> 4-Hydroxy-2-oxohexanoate  (cytosol)
   Genes: EC2853500_RS20870 or WP_001013499.1

13. D-Lactate Dehydrogenase (LDH_D), EC 1.1.1.28
   D-lactate + NAD+ <-> H+ + NADH + Pyruvate  (cytosol)
   Genes: (WP_000097369.1 or EC2853500_RS11115 or EC2853500_RS14345) or (EC2853500_RS14345 or EC2853500_RS11115 or WP_000097369.1)

14. pyruvate formate lyase (PFL), EC 2.3.1.54
   CoA + Pyruvate -> Acetyl-CoA + Formate  (cytosol)
   Genes: (EC2853500_RS06060 or EC2853500_RS18090 or EC2853500_RS02260) or (EC2853500_RS17665 or EC2853500_RS18085 or EC2853500_RS02255)

15. phosphotransacetylase (PTAr), EC 2.3.1.8
   Acetyl-CoA + phosphate <-> Acetyl phosphate + CoA  (cytosol)
   Genes: WP_000086722.1 or WP_001388156.1 or EC2853500_RS10360

16. acetate kinase (ACKr), EC 2.7.2.1
   Acetate + ATP <-> Acetyl phosphate + ADP  (cytosol)
   Genes: (EC2853500_RS06055 or EC2853500_RS10365 or WP_001712817.1) or (EC2853500_RS06055 or WP_001356028.1)

17. acylphosphatase (2) (ACYP_2), EC 3.6.1.7
   Acetyl phosphate + H2O -> Acetate + H+ + phosphate  (cytosol)
   Genes: EC2853500_RS17315

18. Pyrophosphate:acetate phosphotransferase (PPIACPT)
   Acetate + Diphosphate -> Acetyl phosphate + phosphate  (cytosol)
   Genes: WP_000855388.1 or WP_000661649.1 or EC2853500_RS20070 or EC2853500_RS21055

19. Formate-hydrogen lyase (FHL), EC 1.2.1.2, 1.12.1.2
   Formate + H+ -> CO2 + Hydrogen  (cytosol)

20. pyruvate oxidase (POX), EC 1.2.2.2
   H2O + Pyruvate + Ubiquinone-8 -> Acetate + CO2 + Ubiquinol-8  (cytosol)
   Genes: EC2853500_RS17850

21. pyruvate oxidase (PYROX), EC 1.2.3.3
   H+ + O2 + phosphate + Pyruvate -> Acetyl phosphate + CO2 + Hydrogen peroxide  (cytosol)
   Genes: WP_001712675.1

22. L-Lactate dehydrogenase, irreversible (L_LACD)
   2 Ferricytochrome c + L-lactate -> 2 Ferrocytochrome C + 2 H+ + Pyruvate  (cytosol)
   Genes: EC2853500_RS03885

23. L-Lactate dehydrogenase (ubiquinone) (L_LACD2), EC 1.1.2.3
   L-lactate + Ubiquinone-8 -> Pyruvate + Ubiquinol-8  (cytosol)
   Genes: EC2853500_RS03885

24. L-Lactate dehydrogenase (menaquinone) (L_LACD3), EC 1.1.2.3
   L-lactate + Menaquinone 8 -> Menaquinol 8 + Pyruvate  (cytosol)
   Genes: EC2853500_RS03885

25. Lactaldehyde reductase (glycolaldehyde) (LCAR2)
   glycolaldehyde + H+ + NADH <-> 1,2-Ethanediol + NAD+  (cytosol)
   Genes: EC2853500_RS07655 or WP_000013588.1

26. Malic Enzyme (NADP) (ME2), EC 1.1.1.40
   L-malate + NADP+ -> CO2 + NADPH + Pyruvate  (cytosol)
   Genes: EC2853500_RS09440 or WP_001712833.1

27. Dihydroxyacetone phosphotransferase (DHAPT), EC 2.7.1.121
   glycerone + Phosphoenolpyruvate -> Dihydroxyacetone phosphate + Pyruvate  (cytosol)
   Genes: EC2853500_RS15170 or EC2853500_RS15170 or EC2853500_RS15170 or EC2853500_RS15165 or EC2853500_RS15170 or EC2853500_RS15160

28. Methylglyoxal Synthase (MGSA), EC 4.2.3.3
   Dihydroxyacetone phosphate -> methylglyoxal + phosphate  (cytosol)
   Genes: EC2853500_RS17345 or WP_000424181.1

29. Lactoylglutathione Lyase (LGTHL), EC 4.4.1.5
   Reduced glutathione + methylglyoxal -> (R)-S-lactoylglutathionate(1-)  (cytosol)
   Genes: EC2853500_RS13420 or WP_001237796.1

30. Hydroxyacylglutathione Hydrolase (GLYOX), EC 3.1.2.6
   H2O + (R)-S-lactoylglutathionate(1-) -> Reduced glutathione + H+ + D-lactate  (cytosol)
   Genes: WP_001052720.1 or EC2853500_RS21550

31. D-Lactate dehydrogenase irreversible (D_LACD), EC 1.1.2.4, 1.1.2.5
   2 Ferricytochrome c + D-lactate -> 2 Ferrocytochrome C + 2 H+ + Pyruvate  (cytosol)
   Genes: WP_000097369.1 or EC2853500_RS14345 or EC2853500_RS11115

32. D-lactate dehydrogenase (LDH_D2), EC 1.1.2.4
   D-lactate + Ubiquinone-8 -> Pyruvate + Ubiquinol-8  (cytosol)
   Genes: WP_000097369.1 or EC2853500_RS11115 or EC2853500_RS14345

33. phosphoenolpyruvate carboxylase (PPC), EC 4.1.1.31
   CO2 + H2O + Phosphoenolpyruvate -> H+ + Oxaloacetate + phosphate  (cytosol)
   Genes: EC2853500_RS02235 or WP_001388743.1

34. Pyrophosphate:oxaloacetate carboxy-lyase (transphosphorylating) (PPIOAACL)
   Oxaloacetate + Diphosphate -> CO2 + Phosphoenolpyruvate + phosphate  (cytosol)
   Genes: EC2853500_RS06995 or WP_000122063.1

Genes: EC2853500_RS03460, WP_000183978.1, WP_000153502.1, WP_000115948.1, WP_001075711.1, EC2853500_RS09480, WP_000044314.1, EC2853500_RS14955, EC2853500_RS21730, EC2853500_RS10265, WP_001315617.1, WP_000168480.1, EC2853500_RS06055, EC2853500_RS10365, WP_001712817.1, WP_001356028.1, EC2853500_RS05050, WP_000816280.1, EC2853500_RS17315, EC2853500_RS18780, EC2853500_RS18775, EC2853500_RS21020, EC2853500_RS16310, EC2853500_RS00675, EC2853500_RS03975, WP_000737340.1, EC2853500_RS15170, EC2853500_RS15165, EC2853500_RS15160, WP_000097369.1, EC2853500_RS14345, EC2853500_RS11115, WP_001052720.1, EC2853500_RS21550, EC2853500_RS20870, WP_001013499.1, EC2853500_RS00140, EC2853500_RS03980, EC2853500_RS14195, EC2853500_RS07655, WP_000013588.1, EC2853500_RS13420, WP_001237796.1, EC2853500_RS03885, EC2853500_RS09440, WP_001712833.1, EC2853500_RS17345, WP_000424181.1, EC2853500_RS06060, EC2853500_RS18090, EC2853500_RS02260, EC2853500_RS17665, EC2853500_RS18085, EC2853500_RS02255, EC2853500_RS14355, EC2853500_RS17850, EC2853500_RS02235, WP_001388743.1, WP_000855388.1, WP_000661649.1, EC2853500_RS20070, EC2853500_RS21055, EC2853500_RS06995, WP_000122063.1, WP_000086722.1, WP_001388156.1, EC2853500_RS10360, WP_001712675.1